Cardiolipin Biosynthesis CL(14:0/i-20:0/a-21:0/a-21:0) (SMP0278620)

Organism: Mus musculus
Category: Metabolite Pathway / Metabolic

Description:
Cardiolipin (CL) is an important component of the inner mitochondrial membrane where it constitutes about 20% of the total lipid composition. It is essential for the optimal function of numerous enzymes that are involved in mitochondrial energy metabolism (Wikipedia). Cardiolipin biosynthesis occurs mainly in the mitochondria, but there also exists an alternative synthesis route for CDP-diacylglycerol that takes place in the endoplasmic reticulum. This second route may supplement this pathway. All membrane-localized enzymes are coloured dark green in the image. First, dihydroxyacetone phosphate (or glycerone phosphate) from glycolysis is used by the cytosolic enzyme glycerol-3-phosphate dehydrogenase [NAD(+)] to synthesize sn-glycerol 3-phosphate. Second, the mitochondrial outer membrane enzyme glycerol-3-phosphate acyltransferase esterifies an acyl-group to the sn-1 position of sn-glycerol 3-phosphate to form 1-acyl-sn-glycerol 3-phosphate (lysophosphatidic acid or LPA). Third, the enzyme 1-acyl-sn-glycerol-3-phosphate acyltransferase converts LPA into phosphatidic acid (PA or 1,2-diacyl-sn-glycerol 3-phosphate) by esterifying an acyl-group to the sn-2 position of the glycerol backbone. PA is then transferred to the inner mitochondrial membrane to continue cardiolipin synthesis. Fourth, magnesium-dependent phosphatidate cytidylyltransferase catalyzes the conversion of PA into CDP-diacylglycerol. Fifth, CDP-diacylglycerol--glycerol-3-phosphate 3-phosphatidyltransferase synthesizes phosphatidylglycerophosphate (PGP). Sixth, phosphatidylglycerophosphatase and protein-tyrosine phosphatase dephosphorylates PGP to form phosphatidylglycerol (PG). Last, cardiolipin synthase catalyzes the synthesis of cardiolipin by transferring a phosphatidyl group from a second CDP-diacylglycerol to PG. It requires a divalent metal cation cofactor.

Proteins:
Glycerol-3-phosphate dehydrogenase [NAD(+)], cytoplasmic (Gpd1, P13707); Glycerol-3-phosphate dehydrogenase [NAD(+)], cytoplasmic (Gpd1, Q5DTS5); 1-Acyl-sn-glycerol-3-phosphate acyltransferase epsilon (Agpat5, Q9D1E8); 1-acyl-sn-glycerol-3-phosphate acyltransferase epsilon (Agpat5, Q8CGN6); Phosphatidate cytidylyltransferase 2 (Cds2, Q99L43); Phosphatidate cytidylyltransferase 2 (Cds2, Q6NSU1); CDP-diacylglycerol--glycerol-3-phosphate 3-phosphatidyltransferase, mitochondrial (Pgs1, Q8BHF7); CDP-diacylglycerol--glycerol-3-phosphate 3-phosphatidyltransferase, mitochondrial (Pgs1, Q8R4R7); Phosphatidylglycerophosphatase and protein-tyrosine phosphatase 1 (Ptpmt1, Q66GT5); Phosphatidylglycerophosphatase and protein-tyrosine phosphatase 1 (Ptpmt1, Q9D622); Glycerol-3-phosphate acyltransferase; Cardiolipin synthase

Genes in the diagram:
Gpam, Crls1

Metabolites:
CDP-DG(a-21:0/a-21:0); Coenzyme A; Cytidine monophosphate; Cytidine triphosphate; Dihydroxyacetone phosphate; Glycerol 3-phosphate; Hydrogen Ion; Isoeicosanoyl-CoA; LysoPA(14:0/0:0); NAD; NADH; PG(16:0/16:0); Phosphate; Pyrophosphate; Tetradecanoyl-CoA ; Water

Reactions among these elements:
1. Dihydroxyacetone phosphate + NADH => Glycerol 3-phosphate + NAD; catalyst: Glycerol-3-phosphate dehydrogenase [NAD(+)], cytoplasmic (Gpd1)
2. Tetradecanoyl-CoA  + Glycerol 3-phosphate => Coenzyme A + LysoPA(14:0/0:0); catalyst: Glycerol-3-phosphate acyltransferase (Gpam), glycerol-3-phosphate acyltransferase

References:
PMID 3027100, PMID 3755721, PMID 3015943, PMID 1721057, PMID 16682971, PMID 16141072